One subsystem of AGORA2 Mycobacterium abscessus 4S 0206, a genome-scale metabolic model of Mycobacterium abscessus 4S 0206, version 2.01: 12 reactions and 9 genes.
Reactions are grouped by the subsystem they have in other AGORA2 strains.

reaction | equation | compartment | EC | gene rule | PMID
3,4-Dihydroxy-2-butanone-4-phosphate synthase | D-ribulose 5-phosphate(2-) => 3,4-dihydroxy-2-butanone 4-phosphate + Formate + H+ | cytoplasm | 4.1.99.12 | 1001723.3.2504_6.peg | -
riboflavin synthase | 4-(1-D-Ribitylamino)-5-aminouracil + 3,4-dihydroxy-2-butanone 4-phosphate => 6,7-Dimethyl-8-(1-D-ribityl)lumazine + 2 H2O + phosphate | cytoplasm | 2.5.1.9 | 1001723.3.2503_8.peg | -
riboflavin synthase | 2 6,7-Dimethyl-8-(1-D-ribityl)lumazine => 4-(1-D-Ribitylamino)-5-aminouracil + Riboflavin | cytoplasm | 2.5.1.9 | 1001723.3.2505_10.peg | -
Riboflavin Kinase | ATP + Riboflavin => ADP + FMN + H+ | cytoplasm | 2.7.1.26 | 1001723.3.2808_17_19.peg | -
FMN Adenylyltransferase | ATP + FMN + H+ => FAD + Diphosphate | cytoplasm | 2.7.7.2 | 1001723.3.2808_17_19.peg | -
diaminohydroxyphosphoribosylaminopryrimidine deaminase (25drapp) | 2,5-Diamino-6-(ribosylamino)-4-(3H)-pyrimidinone 5-phosphate + H2O + H+ => 5-Amino-6-(5-phosphoribosylamino)uracil + Ammonium | cytoplasm | 3.5.4.26 | 1001723.3.2516_2_5.peg | -
5-amino-6-(5-phosphoribosylamino)uracil reductase | 5-Amino-6-(5-phosphoribosylamino)uracil + H+ + NADPH => 5-Amino-6-(5-phosphoribitylamino)uracil + NADP+ | cytoplasm | 1.1.1.193 | 1001723.3.2516_2_5.peg | -
pyrimidine phosphatase | 5-Amino-6-(5-phosphoribitylamino)uracil + H2O => 4-(1-D-Ribitylamino)-5-aminouracil + phosphate | cytoplasm | 3.1.3.- | - | -
Ferroxidase | 4 Fe2+ + 4 H+ + O2 => 4 Fe3+ + 2 H2O | cytoplasm | 1.16.3.1 | HJ80_RS05160 or HJ80_RS01025 | -
GTP cyclohydrolase II | GTP + 3 H2O => 2,5-Diamino-6-hydroxy-4-(5-phosphoribosylamino)-pyrimidine + Formate + 2 H+ + Diphosphate | cytoplasm | 3.5.4.25 | 1001723.3.2504_6.peg | -
diaminohydroxyphosphoribosylaminopyrimidine deaminase | 2,5-Diamino-6-hydroxy-4-(5-phosphoribosylamino)-pyrimidine + H2O + H+ => 5-Amino-6-(5-phosphoribosylamino)uracil + Ammonium | cytoplasm | 3.5.4.26 | HJ80_RS10735 and HJ80_RS10735 | -
GTP diphosphokinase | ATP + GTP => AMP + Guanosine 3-diphosphate 5-triphosphate + H+ | cytoplasm | 2.7.6.5 | HJ80_RS10400 | -

Subsystem: Vitamin B2 metabolism